Path2Models BMID000000142761: genome-scale metabolic model of Streptococcus pyogenes MGAS1882
Generated automatically from KEGG and MetaCyc with the SuBliMinaL Toolbox for the Path2Models project (PMID 24180668). The file also holds 630 placeholder transport steps without genes, one for each metabolite, which are not listed.

The model has 596 reactions, 1203 metabolites and 362 genes. Metabolites by compartment: intracellular 586, extracellular 584, biomass 33.
The model assigns no subsystems; reactions are grouped by the KEGG pathway of their KEGG reaction, so a group may be only a fragment of its pathway. Arrows are two-way because the pipeline did not curate directions.

Subsystems (reactions, genes):
- Purine metabolism: 77, 65
- Pyrimidine metabolism: 65, 48
- Fatty acid biosynthesis: 43, 12
- Glycolysis / Gluconeogenesis: 40, 29
- Pyruvate metabolism: 29, 30
- Amino sugar and nucleotide sugar metabolism: 24, 27
- Aminoacyl-tRNA biosynthesis: 24, 26
- One carbon pool by folate: 21, 11
- Alanine, aspartate and glutamate metabolism: 19, 14
- Folate biosynthesis: 19, 8
- Carbon fixation in photosynthetic organisms: 17, 12
- Pentose phosphate pathway: 17, 15
- Galactose metabolism: 17, 24
- Arginine and proline metabolism: 17, 12
- Peptidoglycan biosynthesis: 17, 15
- Starch and sucrose metabolism: 16, 15
- Fructose and mannose metabolism: 15, 17
- Citrate cycle (TCA cycle): 15, 13
- Methane metabolism: 14, 18
- Carbon fixation pathways in prokaryotes: 14, 29
- Glycerophospholipid metabolism: 13, 9
- Valine, leucine and isoleucine degradation: 12, 10
- Butanoate metabolism: 12, 16
- Terpenoid backbone biosynthesis: 12, 11
- Pantothenate and CoA biosynthesis: 12, 9
- Phenylalanine, tyrosine and tryptophan biosynthesis: 12, 10
- Nicotinate and nicotinamide metabolism: 12, 8
- Glycerolipid metabolism: 11, 9
- Cysteine and methionine metabolism: 9, 10
- Reactions with no subsystem: 8, 14
- Biotin metabolism: 8, 5
- Glycine, serine and threonine metabolism: 7, 8
- Glyoxylate and dicarboxylate metabolism: 7, 10
- Propanoate metabolism: 7, 14
- Valine, leucine and isoleucine biosynthesis: 7, 2
- Streptomycin biosynthesis: 7, 7
- Pentose and glucuronate interconversions: 6, 8
- Ascorbate and aldarate metabolism: 6, 12
- Biosynthesis of unsaturated fatty acids: 6, 6
- Vitamin B6 metabolism: 6, 2
- Histidine metabolism: 5, 5
- Selenocompound metabolism: 5, 4
- Glutathione metabolism: 5, 4
- Thiamine metabolism: 5, 5
- Inositol phosphate metabolism: 4, 2
- Fatty acid degradation: 4, 6
- Nitrogen metabolism: 4, 3
- D-Glutamine and D-glutamate metabolism: 4, 4
- Polyketide sugar unit biosynthesis: 4, 4
- Aminobenzoate degradation: 4, 5
- Riboflavin metabolism: 4, 2
- Synthesis and degradation of ketone bodies: 3, 5
- Benzoate degradation: 3, 5
- Cyanoamino acid metabolism: 3, 3
- Tyrosine metabolism: 3, 3
- Glucosinolate biosynthesis: 3, 2
- Taurine and hypotaurine metabolism: 3, 3
- D-Alanine metabolism: 3, 4
- Porphyrin and chlorophyll metabolism: 3, 2
- Fatty acid elongation: 2, 4
- Tryptophan metabolism: 2, 4
- Sulfur metabolism: 2, 2
- Lysine biosynthesis: 2, 2
- Dioxin degradation: 2, 2
- Phenylalanine metabolism: 2, 2
- Xylene degradation: 2, 2
- Arachidonic acid metabolism: 2, 1
- Chloroalkane and chloroalkene degradation: 2, 2
- Naphthalene degradation: 2, 2
- Styrene degradation: 2, 1
- Lipoic acid metabolism: 2, 2
- Retinol metabolism: 2, 1
- Glycosaminoglycan degradation: 2, 2
- Lysine degradation: 1, 3
- Butirosin and neomycin biosynthesis: 1, 1
- Biosynthesis of vancomycin group antibiotics: 1, 1
- Tetracycline biosynthesis: 1, 4
- Aflatoxin biosynthesis: 1, 4
- Zeatin biosynthesis: 1, 1
- Biosynthesis of ansamycins: 1, 1
- Phosphonate and phosphinate metabolism: 1, 1

Biomass reaction BIOMASS_REACTION: glycine + L-tyrosine zwitterion + L-aspartate(1-) + L-lysinium(1+) + L-threonine zwitterion + L-isoleucine zwitterion + L-leucine zwitterion + L-valine zwitterion + L-argininium(1+) + L-asparagine zwitterion + glutamate(1-) + L-glutamine zwitterion + L-proline + L-histidine zwitterion + L-alanine zwitterion + L-serine + L-cysteine zwitterion + L-methionine zwitterion + L-phenylalanine + L-tryptophan zwitterion + AMP + GMP(3-) + CMP + UMP(2-) + dAMP + dGMP(2-) + dCMP(2-) + dTMP + glycogen + ATP => ADP + phosphate + biomass